Cardiolipin Biosynthesis CL(8:0/i-18:0/22:0/22:0) (SMP0460034)

Organism: Homo sapiens
Category: Metabolite Pathway / Metabolic

Description
Cardiolipin (CL) is an important component of the inner mitochondrial membrane where it constitutes about 20% of the total lipid composition. It is essential for the optimal function of numerous enzymes that are involved in mitochondrial energy metabolism (Wikipedia). Cardiolipin biosynthesis occurs mainly in the mitochondria, but there also exists an alternative synthesis route for CDP-diacylglycerol that takes place in the endoplasmic reticulum. This second route may supplement this pathway. All membrane-localized enzymes are coloured dark green in the image. First, dihydroxyacetone phosphate (or glycerone phosphate) from glycolysis is used by the cytosolic enzyme glycerol-3-phosphate dehydrogenase [NAD(+)] to synthesize sn-glycerol 3-phosphate. Second, the mitochondrial outer membrane enzyme glycerol-3-phosphate acyltransferase esterifies an acyl-group to the sn-1 position of sn-glycerol 3-phosphate to form 1-acyl-sn-glycerol 3-phosphate (lysophosphatidic acid or LPA). Third, the enzyme 1-acyl-sn-glycerol-3-phosphate acyltransferase converts LPA into phosphatidic acid (PA or 1,2-diacyl-sn-glycerol 3-phosphate) by esterifying an acyl-group to the sn-2 position of the glycerol backbone. PA is then transferred to the inner mitochondrial membrane to continue cardiolipin synthesis. Fourth, magnesium-dependent phosphatidate cytidylyltransferase catalyzes the conversion of PA into CDP-diacylglycerol. Fifth, CDP-diacylglycerol--glycerol-3-phosphate 3-phosphatidyltransferase synthesizes phosphatidylglycerophosphate (PGP). Sixth, phosphatidylglycerophosphatase and protein-tyrosine phosphatase dephosphorylates PGP to form phosphatidylglycerol (PG). Last, cardiolipin synthase catalyzes the synthesis of cardiolipin by transferring a phosphatidyl group from a second CDP-diacylglycerol to PG. It requires a divalent metal cation cofactor.

Reactions among these elements
1. Dihydroxyacetone phosphate + NADH => Glycerol 3-phosphate + NAD; catalysed by Glycerol-3-phosphate dehydrogenase [NAD(+)], cytoplasmic (GPD1)
2. Octanoyl-CoA + Glycerol 3-phosphate => Coenzyme A + LysoPA(8:0/0:0); catalysed by Glycerol-3-phosphate acyltransferase (GPAM)
3. LysoPA(8:0/0:0) + Isooctadecanoyl-CoA => Coenzyme A + PA(8:0/i-18:0); catalysed by 1-Acyl-sn-glycerol-3-phosphate acyltransferase epsilon

Proteins
Glycerol-3-phosphate dehydrogenase [NAD(+)], cytoplasmic (GPD1, P21695); 1-Acyl-sn-glycerol-3-phosphate acyltransferase epsilon (AGPAT5, Q9NUQ2); Phosphatidate cytidylyltransferase 2 (CDS2, O95674); CDP-diacylglycerol--glycerol-3-phosphate 3-phosphatidyltransferase, mitochondrial (PGS1, Q32NB8); Phosphatidylglycerophosphatase and protein-tyrosine phosphatase 1 (PTPMT1, Q8WUK0); Cardiolipin synthase (CRLS1, Q9UJA2); Glycerol-3-phosphate acyltransferase

Genes in the diagram
GPAM

Metabolites
CDP-DG(22:0/22:0); Coenzyme A; Cytidine monophosphate; Cytidine triphosphate; Dihydroxyacetone phosphate; Glycerol 3-phosphate; Hydrogen Ion; Isooctadecanoyl-CoA; LysoPA(8:0/0:0); NAD; NADH; Octanoyl-CoA; PA(8:0/i-18:0); PG(16:0/16:0); Phosphate; Pyrophosphate; Water

References
PMID 16678169, PMID 21173190, PMID 22409430, PMID 16460752, PMID 24549054, PMID 7772607, PMID 14702039, PMID 17974005